Pathway: Glycerolipid metabolism - Corynebacterium pseudotuberculosis 316
KEGG pathway cpg00561
Organism: Corynebacterium pseudotuberculosis 316 (Prokaryotes > Bacteria > Actinomycetota > Corynebacterium)
Projected from a reference pathway through KEGG orthologs, so not all of it need apply to this organism.
Class: Metabolism > Lipid metabolism

## Reactions
  1-Acyl-sn-glycerol 3-phosphate => Phosphatidate. Phosphatidate + CoA <=> 1-Acyl-sn-glycerol 3-phosphate + Acyl-CoA (R02241, EC 2.3.1.51). Catalysed by 1-acyl-sn-glycerol-3-phosphate acyltransferase: CP316_07300.
  1,2-Diacyl-sn-glycerol => Triacylglycerol. Triacylglycerol + CoA <=> 1,2-Diacyl-sn-glycerol + Acyl-CoA (R02251, EC 2.3.1.20). Catalysed by diacylglycerol O-acyltransferase / trehalose O-mycolyltransferase / mycolyltransferase Ag85: CP316_10110.
  sn-Glycerol 3-phosphate => Glycerol. sn-Glycerol 3-phosphate + H2O <=> Glycerol + Orthophosphate (R00841, EC 3.1.3.21). Catalysed by glycerol-1-phosphatase: CP316_05015.
  Glycerol => sn-Glycerol 3-phosphate. ATP + Glycerol <=> ADP + sn-Glycerol 3-phosphate (R00847, EC 2.7.1.30). Catalysed by glycerol kinase: glpK (CP316_00530).
  Glycerone => Glycerone phosphate. Phosphoenolpyruvate + Glycerone <=> Pyruvate + Glycerone phosphate (R01012, EC 2.7.1.121). Catalysed by phosphoenolpyruvate---glycerone phosphotransferase subunit DhaK: dhaK (CP316_05495); phosphoenolpyruvate---glycerone phosphotransferase subunit DhaL: dhaL (CP316_05490); phosphoenolpyruvate---glycerone phosphotransferase subunit DhaM: CP316_05485.
  D-Glycerate => 2-Phospho-D-glycerate. D-Glycerate + ATP <=> 2-Phospho-D-glycerate + ADP (R08572, EC 2.7.1.165). Catalysed by glycerate 2-kinase: CP316_06935.

## Compounds on the reference map, across all species
UDP-glucose; Acyl-CoA; sn-Glycerol 3-phosphate; D-Glucose 1-phosphate; Glycerone phosphate; Glycerol; Fatty acid; Acyl-[acyl-carrier protein]; Glycerone; 3-Phospho-D-glycerate; D-Glycerate; Phosphatidate; Triacylglycerol; D-Glyceraldehyde; 2-Phospho-D-glycerate; 1,2-Diacyl-sn-glycerol; 1-Acyl-sn-glycerol 3-phosphate; 3-Hydroxypropanal; 1-Acylglycerol; Acyl phosphate; Propane-1,3-diol; 1,2-Diacyl-3-beta-D-galactosyl-sn-glycerol; 3-D-Glucosyl-1,2-diacylglycerol; 2-Acyl-3-O-(beta-D-galactosyl)-sn-glycerol; 1,2-Diacyl-3-[3-(alpha-D-N-acetylneuraminyl)-beta-D-galactosyl]-sn-glycerol; 3-beta-D-Galactosyl-sn-glycerol; Digalactosyl-diacylglycerol; Acyl1-monogalactosyl-diacylglycerol; Diglucosyldiacylglycerol; Glycerophosphoglycoglycerolipid; Lipoteichoic acid; 1,2-Diacyl-3-alpha-D-glucosyl-sn-glycerol; alpha-Kojibiosyldiacylglycerol; UDP-6-sulfoquinovose; Sulfoquinovosyldiacylglycerol; Glycerophosphoglycoglycerolipid; Lipoteichoic acid; 1,2-Diacyl-3-O-[beta-D-galactosyl-(1->6)-beta-D-galactosyl]-sn-glycerol

## Related pathways
  Glycolysis / Gluconeogenesis; Fatty acid degradation; Glycerophospholipid metabolism
